Caulo (uditakankananonononono/mega27-02-virtual-cell): Folate biosynthesis
Organism: an organism or community that the file does not name
3 reactions and 3 genes.
The model file names no subsystems; reactions are grouped by the subsystem or pathway that their identifiers have in BiGG, VMH, KEGG or MetaCyc, so a group may be only a fragment of its pathway.

1. DACL
   4-aminobenzoate-glutamate + H2O + H+ <=> 4-Aminobenzoate + D-Glutamate  (cytosol)
   Genes: CCNA_03573

2. Dihydropteroate synthase (DHPS)
   2 Amino 4 hydroxy 6 hydroxymethyl 7 8 dihydropteridine + 4-Aminobenzoate => Dihydropteroate + H2O  (cytosol)
   Genes: CCNA_03332

3. Dihydroneopterin aldolase (DHNPA_1)
   Dihydroneopterin => 2 Amino 4 hydroxy 6 hydroxymethyl 7 8 dihydropteridine + Glycolaldehyde  (cytosol)
   Genes: CCNA_00421

Genes: CCNA_03573, CCNA_00421, CCNA_03332